Benzoate degradation in Acinetobacter baumannii AB TG19617
Subsystem of AGORA2 Acinetobacter baumannii AB TG19617, a genome-scale metabolic model of Acinetobacter baumannii AB TG19617, version 2.01. It holds 11 reactions and 17 genes.

1. 2-Oxo-2,5-dihydrofuran-5-acetate delta3-delat2-isomerase (25K5O2AI), EC 5.3.3.4
   Muconolactone ⇌ 5-Oxo-4,5-dihydrofuran-2-acetate  (cytosol)
   Genes: B770_RS0101915

2. 3-oxoadipate enol-lactone hydrolase (OXOAEL), EC 3.1.1.24
   5-Oxo-4,5-dihydrofuran-2-acetate + H2O → 3-Oxoadipate + H+  (cytosol)
   Genes: B770_RS0101940 or B770_RS0102125

3. protocatechuate 3,4-dioxygenase (34DCCBR), EC 1.13.11.3
   Protocatechuate + O2 → 3-Carboxy-cis,cis-muconate + 2 H+  (cytosol)
   Genes: B770_RS0102105 or B770_RS0102110

4. 2-Carboxy-2,5-dihydro-5-oxofuran-2-acetate lyase (decyclizing) (PCAB), EC 5.5.1.2
   2-Carboxy-2,5-dihydro-5-oxofuran-2-acetate ⇌ 3-Carboxy-cis,cis-muconate + H+  (cytosol)
   Genes: B770_RS0102130

5. 3-oxoadipyl-CoA thiolase (3OXCOAT), EC 2.3.1.174
   CoA + 3-Oxoadipyl-CoA → Acetyl-CoA + Succinyl-CoA  (cytosol)

6. benzoate 1,2-dioxygenase (BZ12DOX), EC 1.14.12.10
   benzoate + H+ + NADH + O2 → cis-1,2-dihydroxycyclohexa-3,5-diene-1-carboxylate + NAD+  (cytosol)
   Genes: (B770_RS0101485 or B770_RS0107345) or (B770_RS0101990 or B770_RS0107340 or B770_RS0101490)

7. 1,2-dihydrodihydroxybenzoate dehydrogenase (BZDIOLDH), EC 1.3.1.25
   cis-1,2-dihydroxycyclohexa-3,5-diene-1-carboxylate + NAD+ → Catechol + CO2 + H+ + NADH  (cytosol)
   Genes: B770_RS0107355

8. catechol 1,2-dioxygenase (CATDOX), EC 1.13.11.1
   Catechol + O2 → cis,cis-Muconate + H+  (cytosol)
   Genes: B770_RS0101920

9. muconate cycloisomerase (MUCCYCI), EC 5.5.1.1
   cis,cis-Muconate + H+ ⇌ mucolactone  (cytosol)
   Genes: B770_RS0101910

10. Benzoate 1,2-dioxygenase, NADP (BZ12DOXy), EC 1.14.12.10
   benzoate + H+ + NADPH + O2 → cis-1,2-dihydroxycyclohexa-3,5-diene-1-carboxylate + NADP+  (cytosol)
   Genes: (B770_RS0107345 or B770_RS0101485) or (B770_RS0101490 or B770_RS0107340 or B770_RS0101990)

11. 4-carboxymuconolactone decarboxylase (CMLDC), EC 4.1.1.44
   2-Carboxy-2,5-dihydro-5-oxofuran-2-acetate + H+ → 5-Oxo-4,5-dihydrofuran-2-acetate + CO2  (cytosol)
   Genes: B770_RS0114690 or B770_RS0106435 or B770_RS0102115

Genes: B770_RS0101915, B770_RS0102105, B770_RS0102110, B770_RS0101485, B770_RS0107345, B770_RS0101990, B770_RS0107340, B770_RS0101490, B770_RS0107355, B770_RS0101920, B770_RS0114690, B770_RS0106435, B770_RS0102115, B770_RS0101910, B770_RS0101940, B770_RS0102125, B770_RS0102130